KBase model GCF_000016825.1: Benzoate degradation
Organism: Limosilactobacillus reuteri subsp. reuteri JCM 1112 = DSM 20016
5 reactions and 3 genes.
The model file names no subsystems; reactions are grouped by the subsystem or pathway that their identifiers have in BiGG, VMH, KEGG or MetaCyc, so a group may be only a fragment of its pathway.

1. (S)-3-Hydroxybutanoyl-CoA:NADP+ oxidoreductase, EC 1.1.1.157
   NADP + (S)-3-Hydroxybutyryl-CoA <=> NADPH + H+ + Acetoacetyl-CoA  (cytosol)
   Genes: LREU_RS00525
   KEGG R01976

2. 4-Carboxymuconolactone carboxy-lyase, EC 4.1.1.44
   H+ + 4-Carboxymuconolactone => CO2 + 3-oxoadipate-enol-lactone  (cytosol)
   Genes: LREU_RS09925
   KEGG R03470

3. 4-oxalocrotonate tautomerase, EC 5.3.2.-, 5.3.2.6
   2-Hydroxymuconate => 4-Oxalocrotonate  (cytosol)
   Genes: LREU_RS05605
   KEGG R03966

4. 3,4-dihydroxybenzoate carboxy-lyase (catechol-forming), EC 4.1.1.63
   H+ + Protocatechuate => CO2 + Catechol  (cytosol)
   KEGG R00822

5. 4-hydroxybenzoate,NADPH:oxygen oxidoreductase (3-hydroxylating), EC 1.14.13.2, 1.14.13.33
   H2O + NADP + Protocatechuate => NADPH + O2 + H+ + 4-Hydroxybenzoate  (cytosol)
   KEGG R01298

Genes: LREU_RS00525, LREU_RS09925, LREU_RS05605